Transport, peroxisome in an organism that the file does not name
Subsystem of OptFlux repository model iLB1027_lipid, a genome-scale metabolic model of an organism that the file does not name. It holds 4 reactions and 2 genes.
The model file names no subsystems; reactions are grouped by the subsystem or pathway that their identifiers have in BiGG, VMH, KEGG or MetaCyc, so a group may be only a fragment of its pathway.

1. Phosphoenolpyruvate: Pi antiporter, vacuole(peroxisome)
   Phosphoenolpyruvate [cytoplasm] + Phosphate [peroxisome] <=> Phosphate [cytoplasm] + Phosphoenolpyruvate [peroxisome]
   Genes: G_307236

2. FAD/AMP antiporter: cytosol to peroxisome
   FAD, oxidized [cytoplasm] + AMP [peroxisome] => AMP [cytoplasm] + FAD, oxidized [peroxisome]
   Genes: G_303517

3. Acetyl-CoA/AMP antiporter: cytosol to peroxisome
   Acetyl-CoA [cytoplasm] + AMP [peroxisome] => AMP [cytoplasm] + Acetyl-CoA [peroxisome]
   Genes: G_303517

4. O-succinylbenzoate transport from plastid to peroxisome
   O-Succinylbenzoate [chloroplast] <=> O-Succinylbenzoate [peroxisome]